One subsystem of KBase model GCF_000281175.1, a genome-scale metabolic model of Caldilinea aerophila DSM 14535 = NBRC 104270: 10 reactions.
The model file names no subsystems; reactions are grouped by the subsystem or pathway that their identifiers have in BiGG, VMH, KEGG or MetaCyc, so a group may be only a fragment of its pathway.

1. LPS heptose kinase I (LPS core synthesis)
   ATP + heptosyl-heptosyl-kdo2-lipidA => ADP + 4 H+ + phospho-heptosyl-heptosyl-kdo2-lipidA  (cytosol)

2. heptosyltransferase III (LPS core synthesis)
   ADP-L-glycero-D-manno-heptose + phospho-heptosyl-heptosyl-kdo2-lipidA => ADP + heptosyl-phospho-heptosyl-heptosyl-kdo2-lipidA  (cytosol)

3. LPS heptose kinase II (LPS core synthesis)
   ATP + heptosyl-phospho-heptosyl-heptosyl-kdo2-lipidA => ADP + H+ + phospho-heptosyl-phospho-heptosyl-heptosyl-kdo2-lipidA  (cytosol)

4. 3-deoxy-D-manno-octulosonic acid transferase III (LPS core biosynthesis)
   CMP-KDO + phospho-heptosyl-phospho-heptosyl-heptosyl-kdo2-lipidA => CMP + H+ + kdo-phospho-heptosyl-phospho-heptosyl-heptosyl-kdo2-lipidA  (cytosol)

5. rhamnosyltransferase I (LPS core biosynthesis)
   4 H+ + dTDP-rhamnose + kdo-phospho-heptosyl-phospho-heptosyl-heptosyl-kdo2-lipidA => dTDP + inner core oligosaccharide lipid A  (cytosol)

6. glucosyltransferase I (LPS core synthesis)
   UDP-glucose + inner core oligosaccharide lipid A => UDP + 4 H+ + glucosyl-inner core oligosaccharide lipid A  (cytosol)

7. galactosyltransferase I (LPS core synthesis)
   UDP-glucose + glucosyl-inner core oligosaccharide lipid A => UDP + galactosyl-glucosyl-inner core oligosaccharide lipid A  (cytosol)

8. glucosyltransferase II (LPS core synthesis)
   UDP-glucose + galactosyl-glucosyl-inner core oligosaccharide lipid A => UDP + glucosyl-galactosyl-glucosyl-inner core oligosaccharide lipid A  (cytosol)

9. glucosyltransferase III (LPS core synthesis)
   UDP-glucose + glucosyl-galactosyl-glucosyl-inner core oligosaccharide lipid A => UDP + glucosyl-glucosyl-galactosyl-glucosyl-inner core oligosaccharide lipid A  (cytosol)

10. heptosyltransferase IV (LPS core synthesis)
   ADP-L-glycero-D-manno-heptose + glucosyl-glucosyl-galactosyl-glucosyl-inner core oligosaccharide lipid A => ADP + core oligosaccharide lipid A  (cytosol)

Subsystem: Lipopolysaccharide Biosynthesis / Recycling